glycine biosynthesis II in Actinomyces oris
Subsystem of 544580.0 (lanl/friendlyNets), a genome-scale metabolic model of Actinomyces oris. It holds 3 reactions.
The model file names no subsystems; reactions are grouped by the subsystem or pathway that their identifiers have in BiGG, VMH, KEGG or MetaCyc, so a group may be only a fragment of its pathway.

reaction | equation | compartment | EC | gene rule | PMID
rxn25042_c0: RXN-8629 | DIHYDROLIPOYL-GCVH + NAD => PROTEIN-LIPOYLLYSINE + NADH + H+ | cytosol | 1.8.1.4 | - | -
rxn19764_c0: glycine:H-protein-lipoyllysine oxidoreductase (decarboxylating, acceptor-amino-methylating) | Glycine + H+ + PROTEIN-LIPOYLLYSINE => CO2 + AMINOMETHYLDIHYDROLIPOYL-GCVH | cytosol | 1.4.4.2 | - | -
rxn19766_c0: [protein]-8-S-aminomethyldihydrolipoyllysine:tetrahydrofolate aminomethyltransferase (ammonia-forming) | AMINOMETHYLDIHYDROLIPOYL-GCVH + Tetrahydrofolate => NH3 + 5-10-Methylenetetrahydrofolate + DIHYDROLIPOYL-GCVH | cytosol | 2.1.2.10 | - | -